One subsystem of Pseudomonas_aeruginosa_RSW1_SEED_model (liaochen1988/Source_code_for_Pseudomonas_Metabolomics_Paper), a genome-scale metabolic model of Pseudomonas aeruginosa: 5 reactions and 2 genes.
The model file names no subsystems; reactions are grouped by the subsystem or pathway that their identifiers have in BiGG, VMH, KEGG or MetaCyc, so a group may be only a fragment of its pathway.

1. sinapoyl aldehyde:NAD oxidoreductase, EC 1.2.1.68
   H2O + NAD + Sinapaldehyde <-> NADH + 2 H+ + Sinapate  (cytosol_0)
   Genes: fig|287.6644.peg.5560

2. sinapoyl aldehyde:NADP oxidoreductase, EC 1.2.1.68
   H2O + NADP + Sinapaldehyde <-> NADPH + 2 H+ + Sinapate  (cytosol_0)
   Genes: fig|287.6644.peg.5560

3. Coniferyl aldehyde:NAD oxidoreductase, EC 1.2.1.68
   H2O + NAD + Ferulaldehyde <-> NADH + 2 H+ + Ferulate  (cytosol_0)
   Genes: fig|287.6644.peg.5560

4. Coniferyl aldehyde:NADP oxidoreductase, EC 1.2.1.68
   H2O + NADP + Ferulaldehyde <-> NADPH + 2 H+ + Ferulate  (cytosol_0)
   Genes: fig|287.6644.peg.5560

5. Caffeoyl CoA quinate O 3 4 dihydroxycinnamoyltransferase, EC 2.3.1.133, 2.3.1.99, 3.1.2.-
   Quinate + Caffeoyl-CoA <-> CoA + Chlorogenate  (cytosol_0)
   Genes: fig|287.6644.peg.4851

Genes: fig|287.6644.peg.5560, fig|287.6644.peg.4851

Subsystem: Phenylpropanoid biosynthesis